A KEGG organism pathway
Organism: Acidovorax sp. JMULE5 (Prokaryotes > Bacteria > Betaproteobacteria > Acidovorax)
Genes are placed on KEGG's reference pathway by orthology. The organism may not use every step.
Only part of this genome's gene assignments is listed here.

Reaction sequence 1
(1) Pyruvate + Thiamin diphosphate => 2-(alpha-Hydroxyethyl)thiamine diphosphate. Pyruvate + Thiamin diphosphate <=> 2-(alpha-Hydroxyethyl)thiamine diphosphate + CO2 (R00014, EC 1.2.4.1). Catalysed by pyruvate dehydrogenase E1 component: mdeB (EXV95_00550), aceE (EXV95_04180).
(2) 2-(alpha-Hydroxyethyl)thiamine diphosphate + Enzyme N6-(lipoyl)lysine <=> [Dihydrolipoyllysine-residue acetyltransferase] S-acetyldihydrolipoyllysine + Thiamin diphosphate (R03270, EC 1.2.4.1). Catalysed by pyruvate dehydrogenase E1 component: mdeB, aceE.
(3) [Dihydrolipoyllysine-residue acetyltransferase] S-acetyldihydrolipoyllysine => Acetyl-CoA + Enzyme N6-(dihydrolipoyl)lysine. Acetyl-CoA + Enzyme N6-(dihydrolipoyl)lysine <=> CoA + [Dihydrolipoyllysine-residue acetyltransferase] S-acetyldihydrolipoyllysine (R02569, EC 2.3.1.12). Catalysed by pyruvate dehydrogenase E2 component (dihydrolipoyllysine-residue acetyltransferase): aceF (EXV95_04185).
- Alternative to steps 1-3: Pyruvate => Acetyl-CoA. Pyruvate + CoA + NAD+ <=> Acetyl-CoA + CO2 + NADH + H+ (R00209, EC 1.2.1.104). Catalysed by pyruvate dehydrogenase E1 component: mdeB, aceE; dihydrolipoyl dehydrogenase: lpdA (EXV95_05865); pyruvate dehydrogenase E2 component (dihydrolipoyllysine-residue acetyltransferase): aceF.
(4) Enzyme N6-(dihydrolipoyl)lysine <=> Enzyme N6-(lipoyl)lysine. Enzyme N6-(dihydrolipoyl)lysine + NAD+ <=> Enzyme N6-(lipoyl)lysine + NADH + H+ (R07618, EC 1.8.1.4). Catalysed by dihydrolipoyl dehydrogenase: lpdA.

Reaction sequence 2
(1) Octanoyl-[acp] => [Lipoyl-carrier protein E2]-N6-octanoyl-L-lysine. Octanoyl-[acp] + Lipoyl-carrier protein E2 <=> [Lipoyl-carrier protein E2]-N6-octanoyl-L-lysine + Acyl-carrier protein (R12427, EC 2.3.1.181). Catalysed by lipoyl(octanoyl) transferase: lipB (EXV95_18500).
(2) [Lipoyl-carrier protein E2]-N6-octanoyl-L-lysine => Enzyme N6-(dihydrolipoyl)lysine. [Lipoyl-carrier protein E2]-N6-octanoyl-L-lysine + [Fe-S] cluster scaffold protein carrying a [4Fe-4S]2+ cluster + 2 S-Adenosyl-L-methionine + 2 Reduced [2Fe-2S] ferredoxin + 8 H+ <=> Enzyme N6-(dihydrolipoyl)lysine + [Fe-S] cluster scaffold protein + 2 Hydrogen sulfide + 4 Fe2+ + 2 L-Methionine + 2 5'-Deoxyadenosine + 2 Oxidized [2Fe-2S] ferredoxin (R12423, EC 2.8.1.8). Catalysed by lipoyl synthase: lipA (EXV95_18495).
(3) From the substrate of step 1: Octanoyl-[acp] => [Glycine cleavage system H]-N6-octanoyl-L-lysine. Octanoyl-[acp] + Glycine cleavage system H <=> [Glycine cleavage system H]-N6-octanoyl-L-lysine + Acyl-carrier protein (R12428, EC 2.3.1.181). Catalysed by lipoyl(octanoyl) transferase: lipB.
(4) [Glycine cleavage system H]-N6-octanoyl-L-lysine => Dihydrolipoylprotein. [Glycine cleavage system H]-N6-octanoyl-L-lysine + [Fe-S] cluster scaffold protein carrying a [4Fe-4S]2+ cluster + 2 S-Adenosyl-L-methionine + 2 Reduced [2Fe-2S] ferredoxin + 8 H+ <=> Dihydrolipoylprotein + [Fe-S] cluster scaffold protein + 2 Hydrogen sulfide + 4 Fe2+ + 2 L-Methionine + 2 5'-Deoxyadenosine + 2 Oxidized [2Fe-2S] ferredoxin (R12424, EC 2.8.1.8). Catalysed by lipoyl synthase: lipA.

Reaction sequence 3
(1) Glycine + Lipoylprotein <=> [Protein]-S8-aminomethyldihydrolipoyllysine + CO2 (R03425, EC 1.4.4.2). Catalysed by glycine cleavage system P protein (glycine dehydrogenase): gcvP (EXV95_03415).
(2) [Protein]-S8-aminomethyldihydrolipoyllysine + Tetrahydrofolate <=> Dihydrolipoylprotein + 5,10-Methylenetetrahydrofolate + Ammonia (R04125, EC 2.1.2.10). Catalysed by glycine cleavage system T protein (aminomethyltransferase): gcvT (EXV95_03425).
(3) Dihydrolipoylprotein <=> Lipoylprotein. Dihydrolipoylprotein + NAD+ <=> Lipoylprotein + NADH + H+ (R03815, EC 1.8.1.4). Catalysed by dihydrolipoyl dehydrogenase: lpdA.
(4) From the substrate of step 2: Glycine + Tetrahydrofolate => Ammonia + 5,10-Methylenetetrahydrofolate. Glycine + Tetrahydrofolate + NAD+ <=> 5,10-Methylenetetrahydrofolate + Ammonia + CO2 + NADH + H+ (R01221, EC 1.4.1.27). Catalysed by glycine cleavage system P protein (glycine dehydrogenase): gcvP; dihydrolipoyl dehydrogenase: lpdA; glycine cleavage system T protein (aminomethyltransferase): gcvT; glycine cleavage system H protein: gcvH (EXV95_03420).

Further reactions
- [Dihydrolipoyllysine-residue succinyltransferase] S-glutaryldihydrolipoyllysine => Enzyme N6-(dihydrolipoyl)lysine + Glutaryl-CoA. Glutaryl-CoA + Enzyme N6-(dihydrolipoyl)lysine <=> CoA + [Dihydrolipoyllysine-residue succinyltransferase] S-glutaryldihydrolipoyllysine (R02571, EC 2.3.1.61). Catalysed by 2-oxoglutarate dehydrogenase E2 component (dihydrolipoamide succinyltransferase): odhB (EXV95_05875).
- [Dihydrolipoyllysine-residue succinyltransferase] S-succinyldihydrolipoyllysine => Succinyl-CoA + Enzyme N6-(dihydrolipoyl)lysine. Succinyl-CoA + Enzyme N6-(dihydrolipoyl)lysine <=> CoA + [Dihydrolipoyllysine-residue succinyltransferase] S-succinyldihydrolipoyllysine (R02570, EC 2.3.1.61). Catalysed by 2-oxoglutarate dehydrogenase E2 component (dihydrolipoamide succinyltransferase): odhB.

This pathway is Lipoic acid metabolism - Acidovorax sp. JMULE5.
KEGG pathway aciv00785
Class: Metabolism > Metabolism of cofactors and vitamins

Modules complete in this genome
- Glycine cleavage system (M00621)
- Pyruvate oxidation, pyruvate => acetyl-CoA (M00307)
- Lipoic acid biosynthesis, plants and bacteria, octanoyl-ACP => dihydrolipoyl-E2/H (M00881)
